A KEGG organism pathway
Organism: Pseudomonas syringae CC1557 (Prokaryotes > Bacteria > other Gammaproteobacteria > Pseudomonas)
Projected from a reference pathway through KEGG orthologs, so not all of it need apply to this organism.

Reactions
* 2,3-Dihydroxybenzoate => Enterochelin. 6 ATP + 3 2,3-Dihydroxybenzoate + 3 L-Serine <=> Enterochelin + 6 AMP + 6 Diphosphate (R07644, EC 6.3.2.14). Catalysed by enterobactin synthetase component D / holo-[acyl-carrier protein] synthase: N018_06840; L-serine---[L-seryl-carrier protein] ligase: N018_14090.

Name of this pathway: Biosynthesis of siderophore group nonribosomal peptides - Pseudomonas syringae CC1557
KEGG pathway psyr01053
Class: Metabolism > Metabolism of terpenoids and polyketides
